One subsystem of GSMNTB1_1 (Braden-Griebel/mycogeneexplorer), a genome-scale metabolic model of Mycobacterium tuberculosis H37Rv: 6 reactions and 12 genes.
The model file names no subsystems; reactions are grouped by the subsystem or pathway that their identifiers have in BiGG, VMH, KEGG or MetaCyc, so a group may be only a fragment of its pathway.

1. R837
   ATP -> ADP + PI + ORN  (cytosol) Closed in the default model.

2. R932
   -> Cholesterol  (cytosol)
   Genes: mce4F and lprN and mce4D and mce4C and mce4B and mce4A and yrbE4B and yrbE4A and mkl Closed in the default model.

3. iNJ661_MALTabc
   ATP -> H + ADP + PI + MLT  (cytosol)
   Genes: sugA and sugB and sugC Closed in the default model.

4. Pantothenate_Transport
   -> PNTO  (cytosol)
   Genes: unknown gene Closed in the default model.

Boundary reactions, cytosol, closed by default: CO; bDG6P.

Subsystem: Transport